One subsystem of 511145.12.PATRIC.KEGGprot.bhi (csbl/cdifficile_diet_interactions), a genome-scale metabolic model of an organism or community that the file does not name: 7 reactions and 8 genes.
The model file names no subsystems; reactions are grouped by the subsystem or pathway that their identifiers have in BiGG, VMH, KEGG or MetaCyc, so a group may be only a fragment of its pathway.
Gene identifiers with a prefix, such as eco:b4194, appear to be sequence matches in KEGG and can belong to other species.

1. rxn07486, EC 2.7.1.69
   L-Ascorbate + Protein N-pros-phosphohistidine <-> L-Ascorbate 6-phosphate + Protein histidine  (cytosol)
   Genes: eco:b4194 or eco:b4193 or eco:b4195

2. L-ascorbate 6-phosphate lactonase, EC 3.1.1.-
   H2O + L-Ascorbate 6-phosphate <-> 3-keto-L-gulonate-6-phosphate  (cytosol)
   Genes: eco:b4192

3. D-Glucarate hydro-lyase, EC 4.2.1.40
   D-Glucarate <-> H2O + 5-Dehydro-4-deoxy-D-glucarate  (cytosol)
   Genes: azl:AZL_a04700 or eco:b2787

4. 5-Dehydro-4-deoxy-D-glucarate tartronate-semialdehyde-lyase, EC 4.1.2.20
   5-Dehydro-4-deoxy-D-glucarate <-> Pyruvate + Tartronate semialdehyde  (cytosol)
   Genes: eco:b3126

5. rxn02346, EC 4.1.2.20
   Pyruvate + Tartronate semialdehyde <-> 2-Dehydro-3-deoxy-D-glucarate  (cytosol)
   Genes: eco:b3126

6. D-glucarate hydro-lyase, EC 4.2.1.40
   D-Glucarate <-> H2O + 2-Dehydro-3-deoxy-D-glucarate  (cytosol)
   Genes: azl:AZL_a04700 or eco:b2787

7. D-galactarate hydro-lyase, EC 4.2.1.42
   D-Mucic acid -> H2O + 5-Dehydro-4-deoxy-D-glucarate  (cytosol)
   Genes: eco:b3128

Genes: eco:b4194, eco:b4193, eco:b4195, eco:b3126, azl:AZL_a04700, eco:b2787, eco:b4192, eco:b3128

Subsystem: Ascorbate and aldarate metabolism